One subsystem of AGORA 1.03 Streptococcus constellatus subsp. pharyngis SK1060, a genome-scale metabolic model of Streptococcus constellatus subsp. pharyngis SK1060: 13 reactions and 9 genes.

- dCMP + H2O + H+ <=> dUMP + Ammonium in the cytosol. DCMP Deaminase (EC 3.5.4.12), encoded by g.23362.CDS.859.
- dUMP + H2O => Deoxyuridine + phosphate in the cytosol. 5-Nucleotidase (dUMP) (EC 3.1.3.5, 3.1.3.89), no gene assigned.
- dCTP + 2 H2O => dUMP + Ammonium + Diphosphate in the cytosol. dCTP aminohydrolase (dUMP-forming), encoded by g.23362.CDS.226.
- Deoxycytidine + H2O + H+ => Deoxyuridine + Ammonium in the cytosol. Deoxycytidine Deaminase (EC 3.5.4.5), encoded by ((g.23362.CDS.226)) or ((g.23362.CDS.1918)).
- dUTP + H2O => dUMP + H+ + Diphosphate in the cytosol. DUTP Diphosphatase (EC 3.6.1.-, 3.6.1.23, 3.6.1.9), encoded by ((g.23362.CDS.1549)) or ((g.23362.CDS.148)).
- H2O + UMP => phosphate + Uridine in the cytosol. 5-Nucleotidase (UMP) (EC 3.1.3.5), no gene assigned.
- phosphate + Uridine <=> alpha-D-Ribose 1-phosphate + uracil in the cytosol. Pyrimidine-Nucleoside Phosphorylase (Uracil) (EC 2.4.2.2, 2.4.2.3), encoded by ((g.23362.CDS.372)) or ((g.23362.CDS.1754)).
- cytosine + alpha-D-Ribose 1-phosphate <=> Cytidine + phosphate in the cytosol. pyrimidine nucleoside phosphorylase cytosine, encoded by g.23362.CDS.372.
- Cytidine + H2O + H+ => Ammonium + Uridine in the cytosol. Cytidine Deaminase (EC 3.5.4.5), encoded by ((g.23362.CDS.226)) or ((g.23362.CDS.1918)).
- CMP + H2O => Cytidine + phosphate in the cytosol. 5-Nucleotidase (CMP) (EC 3.1.3.5, 3.1.3.91), no gene assigned.
- dTMP + H2O => phosphate + Thymidine in the cytosol. 5-Nucleotidase (dTMP) (EC 3.1.3.35, 3.1.3.5, 3.1.3.89), no gene assigned.
- 5,6-dihydrouracil + NAD+ => H+ + NADH + uracil in the cytosol. 5, 6-Dihydrouracil:NAD+ Oxidoreductase, encoded by g.23362.CDS.1439 or g.23362.CDS.1174.
- H+ + NADH + Thymine => 5,6-dihydrothymine + NAD+ in the cytosol. 5, 6-Dihydrothymine:NAD+ Oxidoreductase (EC 1.3.1.1), encoded by g.23362.CDS.1439 or g.23362.CDS.1174.

Genes: g.23362.CDS.226, g.23362.CDS.1918, g.23362.CDS.859, g.23362.CDS.1549, g.23362.CDS.148, g.23362.CDS.372, g.23362.CDS.1754, g.23362.CDS.1439, g.23362.CDS.1174

Subsystem: Pyrimidine catabolism